One subsystem of Nostoc-punctiforme (paromita98/RECONSTRUCTION-OF-GENOME-SCALE-METABOLIC-MODEL), a genome-scale metabolic model of Nostoc punctiforme: 19 reactions and 1 gene.

reaction | equation | compartment | EC | gene rule | PMID
flavonoid,NADPH:oxygen oxidoreductase (3'-hydroxylating) | H+ + O2 + NADPH + Naringenin => H2O + NADP + Eriodictyol | cytosol | 1.14.14.82, 1.14.13.21 | - | -
flavanone,2-oxoglutarate:oxygen oxidoreductase (3-hydroxylating) | O2 + 2-Oxoglutarate + Eriodictyol => CO2 + Succinate + Taxifolin | cytosol | 1.14.11.9 | - | -
leucocyanidin:NADP+ 4-oxidoreductase | NADP + Resivit <=> H+ + NADPH + Taxifolin | cytosol | 1.1.1.219 | NC_010628_1_6539812_6540753 | -
flavanone,2-oxoglutarate:oxygen oxidoreductase (3-hydroxylating) | O2 + 2-Oxoglutarate + Naringenin => CO2 + Succinate + Aromadendrin | cytosol | 1.14.11.9 | - | -
cis-3,4-leucopelargonidin:NADP+ 4-oxidoreductase | NADP + cis-3,4-Leucopelargonidin <=> H+ + NADPH + Aromadendrin | cytosol | 1.1.1.219 | NC_010628_1_6539812_6540753 | -
flavonoid,NADPH:oxygen oxidoreductase (3'-hydroxylating) | H+ + O2 + NADPH + Aromadendrin => H2O + NADP + Taxifolin | cytosol | 1.14.14.82, 1.14.13.21 | - | -
leucodelphinidin:NADP+ 4-oxidoreductase | NADP + Leucodelphinidin <=> H+ + NADPH + Ampelopsin | cytosol | 1.1.1.219 | NC_010628_1_6539812_6540753 | -
flavanone,2-oxoglutarate:oxygen oxidoreductase (3-hydroxylating) | O2 + 2-Oxoglutarate + Dihydrotricetin => CO2 + Succinate + Ampelopsin | cytosol | 1.14.11.9 | - | -
flavonoid,NADPH:oxygen oxidoreductase (3'-hydroxylating) | H+ + O2 + NADPH + Apigenin => H2O + NADP + Luteolin | cytosol | 1.14.14.82, 1.14.13.21 | - | -
flavonoid,NADPH:oxygen oxidoreductase (3'-hydroxylating) | O2 + NADPH + Luteolin => H2O + NADP + Quercetin | cytosol | 1.14.14.82, 1.14.13.21 | - | -
flavanone,2-oxoglutarate:oxygen oxidoreductase (3-hydroxylating) | O2 + 2-Oxoglutarate + Flavanone => CO2 + Succinate + Dihydroflavonol | cytosol | 1.14.11.9 | - | -
flavanone,2-oxoglutarate:oxygen oxidoreductase (3-hydroxylating) | O2 + 2-Oxoglutarate + Pinocembrin => CO2 + Succinate + Pinobanksin | cytosol | 1.14.11.9 | - | -
flavanone,2-oxoglutarate:oxygen oxidoreductase (3-hydroxylating) | O2 + 2-Oxoglutarate + Liquiritigenin => CO2 + Succinate + Garbanzol | cytosol | 1.14.11.9 | - | -
5-deoxyleucopelargonidin:NADP+ 4-oxidoreductase | NADP + 5-Deoxyleucopelargonidin <=> H+ + NADPH + Garbanzol | cytosol | 1.1.1.219 | NC_010628_1_6539812_6540753 | -
flavonoid,NADPH:oxygen oxidoreductase (3'-hydroxylating) | H+ + O2 + NADPH + Garbanzol => H2O + NADP + Fustin | cytosol | 1.14.14.82, 1.14.13.21 | - | -
5-deoxyleucocyanidin:NADP+ 4-oxidoreductase | NADP + Fisetinin-3,4-diol <=> H+ + NADPH + Fustin | cytosol | 1.1.1.219 | NC_010628_1_6539812_6540753 | -
flavonoid,NADPH:oxygen oxidoreductase (3'-hydroxylating) | H+ + O2 + NADPH + Liquiritigenin => H2O + NADP + Butin | cytosol | 1.14.14.82, 1.14.13.21 | - | -
flavanone,2-oxoglutarate:oxygen oxidoreductase (3-hydroxylating) | O2 + 2-Oxoglutarate + Butin => CO2 + Succinate + Fustin | cytosol | 1.14.11.9 | - | -
flavanone,2-oxoglutarate:oxygen oxidoreductase (3-hydroxylating) | O2 + 2-Oxoglutarate + (2S)-Flavanone => CO2 + Succinate + Dihydroflavonol | cytosol | 1.14.11.9 | - | -

Subsystem: leucopelargonidin and leucocyanidin biosynthesis